Cardiolipin Biosynthesis CL(12:0/17:0/18:0/22:0) (SMP0617707)

Organism: Rattus norvegicus
Category: Metabolite Pathway / Metabolic
Propagated by homology from SMP0190902

Summary
Cardiolipin (CL) is an important component of the inner mitochondrial membrane where it constitutes about 20% of the total lipid composition. It is essential for the optimal function of numerous enzymes that are involved in mitochondrial energy metabolism (Wikipedia). Cardiolipin biosynthesis occurs mainly in the mitochondria, but there also exists an alternative synthesis route for CDP-diacylglycerol that takes place in the endoplasmic reticulum. This second route may supplement this pathway. All membrane-localized enzymes are coloured dark green in the image. First, dihydroxyacetone phosphate (or glycerone phosphate) from glycolysis is used by the cytosolic enzyme glycerol-3-phosphate dehydrogenase [NAD(+)] to synthesize sn-glycerol 3-phosphate. Second, the mitochondrial outer membrane enzyme glycerol-3-phosphate acyltransferase esterifies an acyl-group to the sn-1 position of sn-glycerol 3-phosphate to form 1-acyl-sn-glycerol 3-phosphate (lysophosphatidic acid or LPA). Third, the enzyme 1-acyl-sn-glycerol-3-phosphate acyltransferase converts LPA into phosphatidic acid (PA or 1,2-diacyl-sn-glycerol 3-phosphate) by esterifying an acyl-group to the sn-2 position of the glycerol backbone. PA is then transferred to the inner mitochondrial membrane to continue cardiolipin synthesis. Fourth, magnesium-dependent phosphatidate cytidylyltransferase catalyzes the conversion of PA into CDP-diacylglycerol. Fifth, CDP-diacylglycerol--glycerol-3-phosphate 3-phosphatidyltransferase synthesizes phosphatidylglycerophosphate (PGP). Sixth, phosphatidylglycerophosphatase and protein-tyrosine phosphatase dephosphorylates PGP to form phosphatidylglycerol (PG). Last, cardiolipin synthase catalyzes the synthesis of cardiolipin by transferring a phosphatidyl group from a second CDP-diacylglycerol to PG. It requires a divalent metal cation cofactor.

References
PMID 15057822, PMID 22673903, PMID 15489334, PMID 15632090